EMBL GEMs Salmonella enterica subsp enterica serovar Typhi str CT18: Energy Metabolism
Organism: Salmonella enterica subsp enterica serovar Typhi str CT18
4 reactions and 9 genes.
The model file names no subsystems; reactions are grouped by the subsystem or pathway that their identifiers have in BiGG, VMH, KEGG or MetaCyc, so a group may be only a fragment of its pathway.

- Flavin adenine dinucleotide reduced + 2 Nicotinamide adenine dinucleotide + Ferredoxin (reduced form 4:2) <-> Flavin adenine dinucleotide oxidized + 2 Nicotinamide adenine dinucleotide - reduced + Ferredoxin (oxidized form 4:2) in the cytosol. NAD:FAD oxidoreductase, encoded by NP_454685.1 and NP_454686.1.
- Ferrocytochrome c C42H53FeN8O6S2 + Ferricytochrome c <-> Ferricytochrome b + Ferrocytochrome C in the cytosol. Cytochrome b Cytochrome c electron transfer, encoded by NP_458119.1.
- Menaquinol 8 [cytosol] + 2 Ferricytochrome b [cytosol] -> Menaquinone 8 [cytosol] + 2 H+ [periplasm] + 2 Ferrocytochrome c C42H53FeN8O6S2 [cytosol]. Cytochrome b Menaquinone oxidoreductase, encoded by NP_456611.1.
- 2 H+ [cytosol] + H2 [cytosol] + Menaquinone 8 [cytosol] -> Menaquinol 8 [cytosol] + 2 H+ [extracellular space]. Hydrogenase (menaquinone8: 2 protons), encoded by (NP_457542.1 and NP_457545.1) or (NP_455946.1 and NP_456296.1 and NP_456297.1).